A KEGG organism pathway
Organism: Campylobacter jejuni subsp. jejuni IA3902 (Prokaryotes > Bacteria > Campylobacterota > Campylobacter)
Genes are placed on KEGG's reference pathway by orthology. The organism may not use every step.

## Reactions
* L-Leucine <=> 4-Methyl-2-oxopentanoate. L-Leucine + 2-Oxoglutarate <=> 4-Methyl-2-oxopentanoate + L-Glutamate (R01090, EC 2.6.1.42). Catalysed by branched-chain amino acid aminotransferase: ilvE (CJSA_0246).
* L-Valine <=> 3-Methyl-2-oxobutanoic acid. L-Valine + 2-Oxoglutarate <=> 3-Methyl-2-oxobutanoic acid + L-Glutamate (R01214, EC 2.6.1.42). Catalysed by branched-chain amino acid aminotransferase: ilvE.
* L-Isoleucine <=> (S)-3-Methyl-2-oxopentanoic acid. L-Isoleucine + 2-Oxoglutarate <=> (S)-3-Methyl-2-oxopentanoic acid + L-Glutamate (R02199, EC 2.6.1.42). Catalysed by branched-chain amino acid aminotransferase: ilvE.

The pathway described above: Valine, leucine and isoleucine degradation - Campylobacter jejuni subsp. jejuni IA3902
KEGG pathway cji00280
Class: Metabolism > Amino acid metabolism
